Pathway: Fatty acid metabolism - Blastococcus montanus
KEGG pathway bmon01212
Organism: Blastococcus montanus (Prokaryotes > Bacteria > Actinomycetota > Blastococcus)
Derived from the reference map by orthology, which does not show that the pathway is active here.
Only part of this genome's gene assignments is listed here.
Class: Pathway map

Reactions:
  Acetoacetyl-[acp] => (3R)-3-Hydroxybutanoyl-[acyl-carrier protein]. (3R)-3-Hydroxybutanoyl-[acyl-carrier protein] + NADP+ <=> Acetoacetyl-[acp] + NADPH + H+ (R04533, EC 1.1.1.100). Catalysed by 3-oxoacyl-[acyl-carrier protein] reductase: ABDB74_14215.
  3-Oxohexanoyl-[acp] => (3R)-3-Hydroxyhexanoyl-[acyl-carrier protein]. (3R)-3-Hydroxyhexanoyl-[acyl-carrier protein] + NADP+ <=> 3-Oxohexanoyl-[acp] + NADPH + H+ (R04953, EC 1.1.1.100). Catalysed by 3-oxoacyl-[acyl-carrier protein] reductase: ABDB74_14215.
  3-Oxooctanoyl-[acp] => (3R)-3-Hydroxyoctanoyl-[acyl-carrier protein]. (3R)-3-Hydroxyoctanoyl-[acyl-carrier protein] + NADP+ <=> 3-Oxooctanoyl-[acp] + NADPH + H+ (R04536, EC 1.1.1.100). Catalysed by 3-oxoacyl-[acyl-carrier protein] reductase: ABDB74_14215.
  3-Oxodecanoyl-[acp] => (3R)-3-Hydroxydecanoyl-[acyl-carrier protein]. (3R)-3-Hydroxydecanoyl-[acyl-carrier protein] + NADP+ <=> 3-Oxodecanoyl-[acp] + NADPH (R04534, EC 1.1.1.100). Catalysed by 3-oxoacyl-[acyl-carrier protein] reductase: ABDB74_14215.
  3-Oxododecanoyl-[acp] => (3R)-3-Hydroxydodecanoyl-[acyl-carrier protein]. (3R)-3-Hydroxydodecanoyl-[acyl-carrier protein] + NADP+ <=> 3-Oxododecanoyl-[acp] + NADPH + H+ (R04964, EC 1.1.1.100). Catalysed by 3-oxoacyl-[acyl-carrier protein] reductase: ABDB74_14215.
  3-Oxotetradecanoyl-[acp] => (3R)-3-Hydroxytetradecanoyl-[acyl-carrier protein]. (3R)-3-Hydroxytetradecanoyl-[acyl-carrier protein] + NADP+ <=> 3-Oxotetradecanoyl-[acp] + NADPH + H+ (R04566, EC 1.1.1.100). Catalysed by 3-oxoacyl-[acyl-carrier protein] reductase: ABDB74_14215.
  3-Oxohexadecanoyl-[acp] => (3R)-3-Hydroxypalmitoyl-[acyl-carrier protein]. (3R)-3-Hydroxypalmitoyl-[acyl-carrier protein] + NADP+ <=> 3-Oxohexadecanoyl-[acp] + NADPH + H+ (R04543, EC 1.1.1.100). Catalysed by 3-oxoacyl-[acyl-carrier protein] reductase: ABDB74_14215.
  Palmitoyl-CoA => trans-Hexadec-2-enoyl-CoA. Palmitoyl-CoA + FAD <=> trans-Hexadec-2-enoyl-CoA + FADH2 (R01279, EC 1.3.8.7). Catalysed by acyl-CoA dehydrogenase: ABDB74_10165, ABDB74_14155.
  Tetradecanoyl-CoA => trans-Tetradec-2-enoyl-CoA. Tetradecanoyl-CoA + FAD <=> trans-Tetradec-2-enoyl-CoA + FADH2 (R03990, EC 1.3.8.7). Catalysed by acyl-CoA dehydrogenase: ABDB74_10165, ABDB74_14155.
  Lauroyl-CoA => 2-trans-Dodecenoyl-CoA. Lauroyl-CoA + FAD <=> 2-trans-Dodecenoyl-CoA + FADH2 (R03857, EC 1.3.8.7). Catalysed by acyl-CoA dehydrogenase: ABDB74_10165, ABDB74_14155.
  Decanoyl-CoA => trans-Dec-2-enoyl-CoA. Decanoyl-CoA + FAD <=> trans-Dec-2-enoyl-CoA + FADH2 (R04754, EC 1.3.8.7). Catalysed by acyl-CoA dehydrogenase: ABDB74_10165, ABDB74_14155.
  Octanoyl-CoA => trans-Oct-2-enoyl-CoA. Octanoyl-CoA + FAD <=> trans-Oct-2-enoyl-CoA + FADH2 (R03777, EC 1.3.8.7). Catalysed by acyl-CoA dehydrogenase: ABDB74_10165, ABDB74_14155.
  Hexanoyl-CoA => trans-Hex-2-enoyl-CoA. Hexanoyl-CoA + FAD <=> trans-Hex-2-enoyl-CoA + FADH2 (R04751, EC 1.3.8.7). Catalysed by acyl-CoA dehydrogenase: ABDB74_10165, ABDB74_14155.
  3-Oxohexanoyl-CoA <=> Butanoyl-CoA + Acetyl-CoA. Acetyl-CoA + Butanoyl-CoA <=> CoA + 3-Oxohexanoyl-CoA (R01177, EC 2.3.1.9). Catalysed by acetyl-CoA C-acetyltransferase: ABDB74_01290, ABDB74_05480.
  Butanoyl-CoA <=> Crotonoyl-CoA. Butanoyl-CoA + FAD <=> FADH2 + Crotonoyl-CoA (R01175, EC 1.3.8.7). Catalysed by acyl-CoA dehydrogenase: ABDB74_10165, ABDB74_14155.
  Acetoacetyl-CoA <=> Acetyl-CoA. 2 Acetyl-CoA <=> CoA + Acetoacetyl-CoA (R00238, EC 2.3.1.9). Catalysed by acetyl-CoA C-acetyltransferase: ABDB74_01290, ABDB74_05480.
  Acetyl-CoA => Malonyl-CoA. ATP + Acetyl-CoA + HCO3- <=> ADP + Orthophosphate + Malonyl-CoA (R00742, EC 6.4.1.2). Catalysed by acetyl-CoA carboxylase biotin carboxyl carrier protein: ABDB74_16500.
  3-Oxostearoyl-[acp] => (3R)-3-Hydroxyoctadecanoyl-[acyl-carrier protein]. 3-Oxostearoyl-[acp] + NADPH + H+ <=> (3R)-3-Hydroxyoctadecanoyl-[acyl-carrier protein] + NADP+ (R07763, EC 1.1.1.100). Catalysed by 3-oxoacyl-[acyl-carrier protein] reductase: ABDB74_14215.
  Links Octadecanoyl-[acyl-carrier protein] and Oleoyl-[acyl-carrier protein]. Octadecanoyl-[acyl-carrier protein] + 2 Reduced ferredoxin + Oxygen + 2 H+ <=> Oleoyl-[acyl-carrier protein] + 2 Oxidized ferredoxin + 2 H2O (R03370, EC 1.14.19.2). Catalysed by acyl-[acyl-carrier protein] desaturase: ABDB74_20095.
  Links Stearoyl-CoA and Oleoyl-CoA. Stearoyl-CoA + NADPH + H+ + Oxygen <=> Oleoyl-CoA + NADP+ + 2 H2O (R12048, EC 1.14.19.-). Catalysed by NADPH-dependent stearoyl-CoA 9-desaturase: ABDB74_20465.

Modules complete in this genome:
  beta-Oxidation (M00087)
